One subsystem of Path2Models BMID000000142831, a genome-scale metabolic model of Providencia stuartii (strain MRSN 2154): 13 reactions and 19 genes.
The model assigns no subsystems; reactions are grouped by the KEGG pathway of their KEGG reaction, so a group may be only a fragment of its pathway. Arrows are two-way because the pipeline did not curate directions.

- H(+) + 6-O-phosphono-D-glucono-1,5-lactone + NADPH <-> NADP(+) + beta-D-glucose 6-phosphate(2-) in the intracellular. D-glucose-6-phosphate:NADP+ 1-oxidoreductase (EC 1.1.1.49), encoded by S70_09620 or S70_20340.
- CO(2) + D-ribulose 5-phosphate(2-) + NADPH <-> 6-phosphonatooxy-D-gluconate + NADP(+) in the intracellular. 6-phospho-D-gluconate:NADP+ 2-oxidoreductase (decarboxylating) (EC 1.1.1.-, 1.1.1.44), encoded by S70_09625 or S70_16280.
- CO(2) + 2-oxoglutarate + NADPH <-> NADP(+) + isocitrate(3-) in the intracellular. Isocitrate:NADP+ oxidoreductase (decarboxylating) (EC 1.1.1.42), encoded by S70_01440.
- H(+) + glutathione disulfide(2-) + NADPH <-> NADP(+) + 2 glutathione in the intracellular. glutathione:NADP+ oxidoreductase (EC 1.6.4.2, 1.8.1.7), encoded by S70_08895.
- H(+) + glutathione + ADP + phosphate <-> glycine + ATP + L-gamma-glutamyl-L-cysteinate(1-) in the intracellular. gamma-L-glutamyl-L-cysteine:glycine ligase (ADP-forming) (EC 6.3.2.3), encoded by S70_06040.
- H(+) + L-gamma-glutamyl-L-cysteinate(1-) + ADP + phosphate <-> ATP + L-cysteine zwitterion + L-glutamate in the intracellular. L-glutamate:L-cysteine gamma-ligase (ADP-forming) (EC 6.3.2.2), encoded by S70_05845.
- H2O + L-cysteinylglycine <-> glycine + L-cysteine zwitterion in the intracellular. L-cysteinylglycine dipeptidase (EC 3.4.11.1, 3.4.11.2, 3.4.11.23, 3.4.13.-, 3.4.13.18, 3.4.13.3), encoded by S70_17235 or S70_12460 or S70_02980 or S70_05915.
- H2O + R-S-Cysteinylglycine <-> S-alkyl-L-cysteine + glycine in the intracellular. R04951 (EC 3.4.11.1, 3.4.11.2, 3.4.11.23, 3.4.13.-), encoded by S70_17235 or S70_12460 or S70_02980 or S70_05915.
- H2O + R-S-Glutathione <-> H(+) + R-S-Cysteinylglycine + L-glutamate in the intracellular. (5-Glutamyl)-peptide:amino-acid 5-glutamyltransferase (EC 2.3.2.2), encoded by S70_06935.
- H2O + glutathione <-> L-cysteinylglycine + L-glutamate in the intracellular. glutathione gamma-glutamylaminopeptidase (EC 2.3.2.2, 3.4.11.4, 3.4.19.13), encoded by S70_06935.
- H(+) + an L-amino acid + glutathione <-> 5-L-glutamyl amino acid + L-cysteinylglycine in the intracellular. glutathione:L-amino-acid 5-glutamyltransferase (EC 2.3.2.2), encoded by S70_06935.
- hexyl group + R-S-Glutathione <-> glutathione + RX in the intracellular. RX:glutathione R-transferase (EC 2.5.1.18), encoded by S70_04110 or S70_08050 or S70_17890 or S70_19640 or S70_19770.
- H(+) + L-ornithinium(1+) <-> putrescine + CO(2) in the intracellular. L-ornithine carboxy-lyase (putrescine-forming) (EC 4.1.1.17), encoded by S70_07985.

Genes: S70_09625, S70_16280, S70_09620, S70_20340, S70_07985, S70_17235, S70_12460, S70_02980, S70_05915, S70_06935, S70_01440, S70_06040, S70_05845, S70_04110, S70_08050, S70_17890, S70_19640, S70_19770, S70_08895

Subsystem: Glutathione metabolism